AGORA2 Staphylococcus aureus M1142: Glycine, serine, alanine, and threonine metabolism
Organism: Staphylococcus aureus M1142
22 reactions and 23 genes.

1. aspartate kinase, irreversible
   L-aspartate + ATP => 4-Phospho-L-aspartate + ADP  (cytosol)
   Genes: 1169267.3.774.peg or 1169267.3.838.peg

2. aspartate-semialdehyde dehydrogenase, EC 1.2.1.11
   L-Aspartate 4-semialdehyde + Nicotinamide adenine dinucleotide phosphate + hydrogenphosphate <=> 4-Phospho-L-aspartate + proton + Nicotinamide adenine dinucleotide phosphate - reduced  (cytosol)
   Genes: 1169267.3.839_2.peg

3. choline dehydrogenase, EC 1.1.1.-, 1.1.1.1
   Choline + Nicotinamide adenine dinucleotide => betaine aldehyde + proton + Nicotinamide adenine dinucleotide - reduced  (cytosol)
   Genes: WW9_RS14180

4. betaine-aldehyde dehydrogenase, EC 1.2.1.8
   betaine aldehyde + Water + Nicotinamide adenine dinucleotide => glycine betaine + 2 proton + Nicotinamide adenine dinucleotide - reduced  (cytosol)
   Genes: WW9_RS14185

5. betaine-aldehyde dehydrogenase, EC 1.2.1.8
   betaine aldehyde + Water + Nicotinamide adenine dinucleotide phosphate => glycine betaine + 2 proton + Nicotinamide adenine dinucleotide phosphate - reduced  (cytosol)
   Genes: WW9_RS14185

6. glycerate dehydrogenase, EC 1.1.1.29
   proton + 3-hydroxypyruvate + Nicotinamide adenine dinucleotide - reduced <=> D-glycerate + Nicotinamide adenine dinucleotide  (cytosol)
   Genes: WW9_RS05590 or WW9_RS12660

7. Glycerate dehydrogenase (NADP), EC 1.1.1.79, 1.1.1.81
   proton + 3-hydroxypyruvate + Nicotinamide adenine dinucleotide phosphate - reduced <=> D-glycerate + Nicotinamide adenine dinucleotide phosphate  (cytosol)
   Genes: WW9_RS05590 or WW9_RS12660

8. homoserine dehydrogenase (NADH), EC 1.1.1.3
   L-homoserine + Nicotinamide adenine dinucleotide <=> L-Aspartate 4-semialdehyde + proton + Nicotinamide adenine dinucleotide - reduced  (cytosol)
   Genes: 1169267.3.775.peg

9. homoserine dehydrogenase (NADPH), EC 1.1.1.3
   L-homoserine + Nicotinamide adenine dinucleotide phosphate <=> L-Aspartate 4-semialdehyde + proton + Nicotinamide adenine dinucleotide phosphate - reduced  (cytosol)
   Genes: 1169267.3.775.peg

10. homoserine kinase, EC 2.7.1.39
   ATP + L-homoserine => ADP + proton + O-phosphonato-L-homoserine(2-)  (cytosol)
   Genes: 1169267.3.777_6.peg

11. Threonine Synthase, EC 4.2.3.1
   Water + O-phosphonato-L-homoserine(2-) => hydrogenphosphate + L-threonine  (cytosol)
   Genes: 1169267.3.776.peg

12. Threonine aldolase
   L-threonine => Acetaldehyde + Glycine  (cytosol)
   Genes: 1169267.3.763.peg

13. glycine-cleavage complex, EC 1.4.4.2
   Glycine + proton + Lipoylprotein => S-Aminomethyldihydrolipoylprotein + Carbon dioxide  (cytosol)
   Genes: WW9_RS08840 or WW9_RS08845

14. glycine cleavage complex, EC 2.1.2.10
   S-Aminomethyldihydrolipoylprotein + 5,6,7,8-Tetrahydrofolate => Dihydrolipolprotein + 5,10-Methylenetetrahydrofolate + Ammonium  (cytosol)
   Genes: WW9_RS05455 and WW9_RS08850

15. glycine-cleavage complex, EC 1.8.1.4
   Dihydrolipolprotein + Nicotinamide adenine dinucleotide => proton + Lipoylprotein + Nicotinamide adenine dinucleotide - reduced  (cytosol)
   Genes: (unknown gene and WW9_RS05455) or (WW9_RS08840 and WW9_RS08845 and WW9_RS05455)

16. Glycine Hydroxymethyltransferase, Reversible, EC 2.1.2.1
   L-serine + 5,6,7,8-Tetrahydrofolate <=> Glycine + Water + 5,10-Methylenetetrahydrofolate  (cytosol)
   Genes: 1169267.3.1537.peg

17. glycine C-acetyltransferase irreversible
   Acetyl-CoA + Glycine => L-2-amino-3-oxobutanoic acid + Coenzyme A  (cytosol)
   Genes: 1169267.3.36_4.peg

18. L-threonine dehydrogenase, EC 1.1.1.103
   Nicotinamide adenine dinucleotide + L-threonine => L-2-amino-3-oxobutanoic acid + proton + Nicotinamide adenine dinucleotide - reduced  (cytosol)
   Genes: 1169267.3.39.peg

19. L-Threonine Deaminase, EC 4.3.1.19
   L-threonine => 2-Oxobutanoate + Ammonium  (cytosol)
   Genes: 1169267.3.1484_3.peg or 1169267.3.882_2.peg

20. 3-Phospho-D-glycerateNAD+ 2-oxidoreductase, EC 1.1.1.95
   3-Phospho-D-glycerate + Nicotinamide adenine dinucleotide <=> 3-phosphonatooxypyruvate(3-) + proton + Nicotinamide adenine dinucleotide - reduced  (cytosol)
   Genes: WW9_RS09750

21. Phosphoserine Transaminase, EC 2.6.1.52
   3-phosphonatooxypyruvate(3-) + L-glutamate => 2-Oxoglutarate + O-Phospho-L-serine  (cytosol)
   Genes: 1169267.3.1168_3.peg

22. Phosphoserine Phosphatase (L-Serine), EC 3.1.3.3
   Water + O-Phospho-L-serine => hydrogenphosphate + L-serine  (cytosol)
   Genes: 1169267.3.1170_4.peg